33033.16 (emmamglass/ProbioticsAndWomensHealth): D-Alanine metabolism
Organism: Parvimonas micra
3 reactions and 4 genes.
The model file names no subsystems; reactions are grouped by the subsystem or pathway that their identifiers have in BiGG, VMH, KEGG or MetaCyc, so a group may be only a fragment of its pathway.
Gene identifiers with a prefix, such as pmic:NW74_04330, appear to be sequence matches in KEGG and can belong to other species.

- L-Alanine <=> D-Alanine in the cytosol. ALAR (EC 5.1.1.1), encoded by pmic:NW74_04330.
- (Ribitol phosphate)n + ATP + D-Alanine <=> O-D-Alanyl-poly(ribitol phosphate) + PPi + AMP + H+ in the cytosol. D-Alanine:poly(ribitol phosphate) ligase (AMP-forming) (EC 6.1.1.13), encoded by pmic:NW74_05450 or pmic:NW74_05455.
- ATP + 2 D-Alanine => ADP + Phosphate + H+ + Ala-Ala in the cytosol. ALAALAr (EC 6.3.2.4), encoded by pmic:NW74_06380.